Cofactor and Prosthetic Group Biosynthesis in Zymomonas mobilis subsp. mobilis ZM4 = ATCC 31821
Subsystem of Zm_model_april_29_anaerobic_GF_2026 (nnguyen3/Zmobilis-OptKnock), a genome-scale metabolic model of Zymomonas mobilis subsp. mobilis ZM4 = ATCC 31821. It holds 184 reactions and 160 genes.

1. 3,4-Dihydroxy-2-butanone-4-phosphate synthase, EC 4.1.99.12
   D-Ribulose 5-phosphate -> H+ + 3,4-dihydroxy-2-butanone 4-phosphate + Formate  (cytosol)
   Genes: ZMO1_ZMO0474

2. Riboflavin synthase, EC 2.5.1.78, 2.5.1.9
   4-(1-D-Ribitylamino)-5-aminouracil + 3,4-dihydroxy-2-butanone 4-phosphate -> 6,7-Dimethyl-8-(1-D-ribityl)lumazine + Phosphate + 2 H2O  (cytosol)
   Genes: ZMO1_ZMO0473 or ZMO1_ZMO0475

3. Riboflavin synthase, EC 2.5.1.9
   2 6,7-Dimethyl-8-(1-D-ribityl)lumazine -> 4-(1-D-Ribitylamino)-5-aminouracil + Riboflavin  (cytosol)
   Genes: ZMO1_ZMO0473

4. Riboflavin kinase, EC 2.7.1.26
   ATP + Riboflavin -> H+ + ADP + FMN  (cytosol)
   Genes: ZMO1_ZMO0322

5. Acid phosphatase (FMN), EC 3.1.3.102, 3.1.3.2
   H2O + FMN -> Phosphate + Riboflavin  (cytosol)
   Genes: ZMO1_ZMO0985

6. Flavin reductase, EC 1.5.1.30, 1.5.1.41
   H+ + Riboflavin + NADPH -> NADP+ + Reduced riboflavin  (cytosol)
   Genes: ZMO1_ZMO0009 and ZMO1_ZMO0008

7. FMN adenylyltransferase, EC 2.7.7.2
   H+ + ATP + FMN -> Diphosphate + FAD  (cytosol)
   Genes: ZMO1_ZMO0322

8. FMN reductase, EC 1.5.1.-, 1.5.1.38, 1.5.1.39
   H+ + FMN + NADPH -> NADP+ + Reduced FMN  (cytosol)
   Genes: ZMO1_ZMO0009 and ZMO1_ZMO0008

9. FMN reductase, EC 1.5.1.-, 1.5.1.36, 1.5.1.39
   H+ + FMN + NADH -> NAD+ + Reduced FMN  (cytosol)
   Genes: ZMO1_ZMO1753

10. Glutathione oxidoreductase, EC 1.8.1.7
   H+ + NADPH + Oxidized glutathione <-> 2 Reduced glutathione + NADP+  (cytosol)
   Genes: ZMO1_ZMO1211

11. Formaldehyde glutathione ligase (spontaneous), EC 4.4.1.22
   Reduced glutathione + Formaldehyde <-> Hydroxymethylglutathione  (cytosol)

12. Formaldehyde dehydrogenase, EC 1.1.1, 1.1.1.284
   NAD+ + Hydroxymethylglutathione <-> H+ + S-Formylglutathione + NADH  (cytosol)
   Genes: ZMO1_ZMO1236 or ZMO1_ZMO1722 or ZMO1_ZMOp33x

13. S-Formylglutathione hydralase, EC 3.1.2.12
   H2O + S-Formylglutathione -> H+ + Reduced glutathione + Formate  (cytosol)
   Genes: ZMO1_ZMO1408

14. NAD diphosphatase, EC 3.6.1.22, 3.6.1.9
   NAD+ + H2O -> 2 H+ + NMN + AMP  (cytosol)
   Genes: ZMO1_ZMO1604 or ZMO1_ZMO0938

15. Nicotinamide-nucleotide adenylyltransferase, EC 2.7.7.1, 2.7.7.18
   H+ + ATP + NMN -> NAD+ + Diphosphate  (cytosol)
   Genes: ZMO1_ZMO1662

16. Nicotinamide-nucleotide amidase, EC 3.5.1.42
   H2O + NMN -> Ammonium + Nicotinate D-ribonucleotide  (cytosol)
   Genes: ZMO1_ZMO1130

17. Hydroxymethylpyrimidine kinase (ATP), EC 2.7.1.49
   ATP + 4-Amino-5-hydroxymethyl-2-methylpyrimidine -> H+ + 4-Amino-2-methyl-5-phosphomethylpyrimidine + ADP  (cytosol)
   Genes: ZMO1_ZMO1003 or ZMO1_ZMO0105 or ZMO1_ZMO0543

18. Phosphomethylpyrimidine kinase, EC 2.7.4.7
   4-Amino-2-methyl-5-phosphomethylpyrimidine + ATP -> ADP + 2-Methyl-4-amino-5-hydroxymethylpyrimidine diphosphate  (cytosol)
   Genes: ZMO1_ZMO1003 or ZMO1_ZMO0332 or ZMO1_ZMO1425

19. Thiamine-phosphate diphosphorylase, EC 2.5.1.3
   H+ + 2-Methyl-4-amino-5-hydroxymethylpyrimidine diphosphate + 4-Methyl-5-(2-phosphoethyl)-thiazole -> Diphosphate + Thiamin monophosphate  (cytosol)
   Genes: ZMO1_ZMO0332 or ZMO1_ZMO1425

20. Thiamine-phosphate kinase, EC 2.7.4.16
   ATP + Thiamin monophosphate -> Thiamine diphosphate + ADP  (cytosol)
   Genes: ZMO1_ZMO1553 or ZMO1_ZMO0709

21. NAD kinase, EC 2.7.1.23
   NAD+ + ATP -> H+ + ADP + NADP+  (cytosol)
   Genes: ZMO1_ZMO1329

22. Isochorismate synthase, EC 5.4.4.2
   Chorismate <-> Isochorismate  (cytosol)
   Genes: ZMO1_ZMO0113 and ZMO1_ZMO0468

23. Isochorismatase, EC 3.3.2.1
   Isochorismate + H2O -> Pyruvate + 2,3-Dihydro-2,3-dihydroxybenzoate  (cytosol)

24. 2,3-dihydro-2,3-dihydroxybenzoate dehydrogenase, EC 1.3.1.28
   NAD+ + 2,3-Dihydro-2,3-dihydroxybenzoate <-> H+ + 2,3-Dihydroxybenzoate + NADH  (cytosol)
   Genes: ZMO1_ZMO0090 or ZMO1_ZMO0169 or ZMO1_ZMO0309 or ZMO1_ZMO0318 or ZMO1_ZMO0341 or ZMO1_ZMO0797 or ZMO1_ZMO1222 or ZMO1_ZMO1372 or ZMO1_ZMO1576 or ZMO1_ZMO1578 or ZMO1_ZMO1946 or ZMO1_ZMOp33x or ZMO1_ZMOp39x

25. 2,3-dihydroxybenzoate adenylate synthase, EC 2.7.7.58
   H+ + 2,3-Dihydroxybenzoate + ATP -> (2,3-Dihydroxybenzoyl)adenylate + Diphosphate  (cytosol)
   Genes: ZMO1_ZMO0704

26. Enterochelin synthase
   3 (2,3-Dihydroxybenzoyl)adenylate + 3 L-seryl-AMP -> 9 H+ + 6 AMP + Enterochelin  (cytosol)

27. 1-deoxy-D-xylulose 5-phosphate synthase, EC 2.2.1.7
   H+ + Glyceraldehyde 3-phosphate + Pyruvate -> 1-deoxy-D-xylulose 5-phosphate + CO2  (cytosol)
   Genes: ZMO1_ZMO1234 or ZMO1_ZMO1598

28. 1-deoxy-D-xylulose reductoisomerase, EC 1.1.1.267
   H+ + 1-deoxy-D-xylulose 5-phosphate + NADPH -> 2-C-methyl-D-erythritol 4-phosphate + NADP+  (cytosol)
   Genes: ZMO1_ZMO1150

29. 2-C-methyl-D-erythritol 4-phosphate cytidylyltransferase, EC 2.7.7.60
   H+ + CTP + 2-C-methyl-D-erythritol 4-phosphate -> 4-(cytidine 5'-diphospho)-2-C-methyl-D-erythritol + Diphosphate  (cytosol)
   Genes: ZMO1_ZMO0353 or ZMO1_ZMO1128

30. 4-(cytidine 5'-diphospho)-2-C-methyl-D-erythritol kinase, EC 2.7.1.148
   4-(cytidine 5'-diphospho)-2-C-methyl-D-erythritol + ATP -> H+ + 2-phospho-4-(cytidine 5'-diphospho)-2-C-methyl-D-erythritol + ADP  (cytosol)
   Genes: ZMO1_ZMO1182

31. 2-C-methyl-D-erythritol 2,4-cyclodiphosphate synthase, EC 4.6.1.12
   2-phospho-4-(cytidine 5'-diphospho)-2-C-methyl-D-erythritol -> 2-C-methyl-D-erythritol 2,4-cyclodiphosphate + CMP  (cytosol)
   Genes: ZMO1_ZMO0353 or ZMO1_ZMO1128

32. 2C-methyl-D-erythritol 2,4 cyclodiphosphate dehydratase
   2 Flavodoxin reduced + H+ + 2-C-methyl-D-erythritol 2,4-cyclodiphosphate -> H2O + 2 Flavodoxin semi oxidized + 1-hydroxy-2-methyl-2-(E)-butenyl 4-diphosphate  (cytosol)
   Genes: ZMO1_ZMO0220

33. 1-hydroxy-2-methyl-2-(E)-butenyl 4-diphosphate reductase (dmpp), EC 1.17.1.2
   H+ + 1-hydroxy-2-methyl-2-(E)-butenyl 4-diphosphate + NADH -> NAD+ + H2O + Dimethylallyl diphosphate  (cytosol)
   Genes: ZMO1_ZMO0875

34. Dimethylallyltranstransferase, EC 2.5.1.1
   Isopentenyl diphosphate + Dimethylallyl diphosphate -> Geranyl diphosphate + Diphosphate  (cytosol)
   Genes: ZMO1_ZMO0564 or ZMO1_ZMO0855

35. Geranyltranstransferase, EC 2.5.1.10
   Geranyl diphosphate + Isopentenyl diphosphate -> Diphosphate + Farnesyl diphosphate  (cytosol)
   Genes: ZMO1_ZMO0564 or ZMO1_ZMO0855

36. Undecaprenyl diphosphate synthase, EC 2.5.1, 2.5.1.31, 2.5.1.
   Farnesyl diphosphate + 8 Isopentenyl diphosphate -> 8 Diphosphate + Undecaprenyl diphosphate  (cytosol)
   Genes: ZMO1_ZMO1152

37. Heme O synthase, EC 2.5.1.-
   Farnesyl diphosphate + H2O + Protoheme -> Diphosphate + Heme O  (cytosol)
   Genes: ZMO1_ZMO1419

38. Octaprenyl pyrophosphate synthase, EC 2.5.1.90
   Farnesyl diphosphate + 5 Isopentenyl diphosphate -> All-trans-Octaprenyl diphosphate + 5 Diphosphate  (cytosol)
   Genes: ZMO1_ZMO0564 or ZMO1_ZMO0855

39. Hydroxybenzoate octaprenyltransferase, EC 2.5.1.39
   4-Hydroxybenzoate + All-trans-Octaprenyl diphosphate -> Diphosphate + 3-Octaprenyl-4-hydroxybenzoate  (cytosol)
   Genes: ZMO1_ZMO1419

40. 1,4-dihydroxy-2-naphthoate octaprenyltransferase, EC 2.5.1.74
   H+ + 1,4-Dihydroxy-2-naphthoate + All-trans-Octaprenyl diphosphate -> Diphosphate + 2-Demethylmenaquinol 8 + CO2  (cytosol)

41. S-adenosylmethione:2-demthylmenaquinole methyltransferase (menaquinone 8), EC 2.1.1.163
   S-Adenosyl-L-methionine + 2-Demethylmenaquinol 8 -> H+ + S-Adenosyl-L-homocysteine + Menaquinol 8  (cytosol)
   Genes: ZMO1_ZMO1188

42. Isopentenyl-diphosphate D-isomerase, EC 5.3.3.2
   Isopentenyl diphosphate <-> Dimethylallyl diphosphate  (cytosol)

43. 1-hydroxy-2-methyl-2-(E)-butenyl 4-diphosphate reductase (ipdp), EC 1.17.1.2
   H+ + 1-hydroxy-2-methyl-2-(E)-butenyl 4-diphosphate + NADH -> NAD+ + H2O + Isopentenyl diphosphate  (cytosol)
   Genes: ZMO1_ZMO0875

44. Pyridoxine 5'-phosphate synthase
   NAD+ + O-Phospho-4-hydroxy-L-threonine + 1-deoxy-D-xylulose 5-phosphate -> H+ + Phosphate + Pyridoxine 5'-phosphate + 2 H2O + NADH + CO2  (cytosol)
   Genes: ZMO1_ZMO1708 and ZMO1_ZMO1313

45. Pyridoxine 5'-phosphate oxidase, EC 1.4.3.5
   O2 + Pyridoxine 5'-phosphate -> Pyridoxal 5'-phosphate + Hydrogen peroxide  (cytosol)
   Genes: ZMO1_ZMO0851

46. Alanine transaminase
   Pyridoxal 5'-phosphate + L-Alanine -> Pyridoxamine 5'-phosphate + Pyruvate  (cytosol)
   Genes: ZMO1_ZMO1347

47. Pyridoxamine 5'-phosphate oxidase, EC 1.4.3.5
   O2 + Pyridoxamine 5'-phosphate + H2O -> Pyridoxal 5'-phosphate + Ammonium + Hydrogen peroxide  (cytosol)
   Genes: ZMO1_ZMO0851

48. D-alanine transaminase
   Pyridoxal 5'-phosphate + D-Alanine -> Pyridoxamine 5'-phosphate + Pyruvate  (cytosol)
   Genes: ZMO1_ZMO1347 or ZMO1_ZMO1201

49. Hypothetical enyme, EC 3.1.3.74
   Pyridoxamine 5'-phosphate + H2O -> Pyridoxamine + Phosphate  (cytosol)

50. Pyridoxal 5-phosphate phosphatase, EC 3.1.3.74
   Pyridoxal 5'-phosphate + H2O -> Phosphate + Pyridoxal  (cytosol)
   Genes: ZMO1_ZMO100

51. Pyridoxal kinase, EC 2.7.1.35
   ATP + Pyridoxal -> Pyridoxal 5'-phosphate + H+ + ADP  (cytosol)
   Genes: ZMO1_ZMO1600

52. Pyridoxine 5'-phosphate oxidase (anaerboic
   NAD+ + Pyridoxine 5'-phosphate -> Pyridoxal 5'-phosphate + H+ + NADH  (cytosol)

53. Thiazole phosphate synthesis
   IscS with bound sulfur + H+ + 1-deoxy-D-xylulose 5-phosphate + ATP + Dehydroglycine + NADPH -> Diphosphate + NADP+ + 2 H2O + 4-Methyl-5-(2-phosphoethyl)-thiazole + AMP + IscS sulfur acceptor protein + CO2  (cytosol)
   Genes: (ZMO1_ZMO1192 and ZMO1_ZMO1022) or (ZMO1_ZMO1192 and ZMO1_ZMO1834)

54. ISC Cysteine desulfuration
   L-Cysteine + IscS sulfur acceptor protein -> IscS with bound sulfur + L-Alanine  (cytosol)
   Genes: ZMO1_ZMO0180 and ZMO1_ZMO1851

55. 8-amino-7-oxononanoate synthase, EC 2.3.1.47
   Pimeloyl-[acyl-carrier protein] + L-Alanine -> 8-Amino-7-oxononanoate + CO2 + Acyl carrier protein  (cytosol)
   Genes: ZMO1_ZMO1198 or ZMO1_ZMO1270 or ZMO1_ZMO1917

56. Adenosylmethionine-8-amino-7-oxononanoate transaminase, EC 2.6.1.62
   S-Adenosyl-L-methionine + 8-Amino-7-oxononanoate <-> 7,8-Diaminononanoate + S-Adenosyl-4-methylthio-2-oxobutanoate  (cytosol)
   Genes: ZMO1_ZMO0408 or ZMO1_ZMO1382 or ZMO1_ZMO1918

57. Dethiobiotin synthase, EC 6.3.3.3
   ATP + 7,8-Diaminononanoate + CO2 -> 3 H+ + ADP + Phosphate + Dethiobiotin  (cytosol)
   Genes: ZMO1_ZMO1915

58. Biotin synthase
   S-Adenosyl-L-methionine + [2Fe-2S] iron-sulfur cluster + Dethiobiotin -> H+ + L-Methionine + 5'-Deoxyadenosine + [2Fe-1S] desulfurated iron-sulfur cluster + Biotin  (cytosol)
   Genes: ZMO1_ZMO0094

59. SUF [2Fe-2S] regeneration
   SufSE with bound sulfur + ATP + H2O + [2Fe-1S] desulfurated iron-sulfur cluster + SufBCD scaffold complex -> 5 H+ + SufBCD with bound [2Fe-2S] cluster + ADP + Phosphate + SufSE sulfur acceptor complex  (cytosol)
   Genes: ZMO1_ZMO0423 and ZMO1_ZMO0425 and ZMO1_ZMO0426 and ZMO1_ZMO1067 and ZMO1_ZMO0427

60. SUF [2Fe-2S] Transfer
   4 H+ + SufBCD with bound [2Fe-2S] cluster -> SufBCD scaffold complex + [2Fe-2S] iron-sulfur cluster  (cytosol)
   Genes: ZMO1_ZMO0429 and ZMO1_ZMO0423 and ZMO1_ZMO0425 and ZMO1_ZMO0426

61. SUF [2Fe-2S] Synthesis
   FADH2 + 2 SufSE with bound sulfur + ATP + 2 Fe2+ + H2O + SufBCD scaffold complex -> 7 H+ + SufBCD with bound [2Fe-2S] cluster + ADP + Phosphate + 2 SufSE sulfur acceptor complex + FAD  (cytosol)
   Genes: ZMO1_ZMO0423 and ZMO1_ZMO0425 and ZMO1_ZMO0426 and ZMO1_ZMO1067 and ZMO1_ZMO0427

62. SUF [2Fe-2S] Synthesis II
   SufBCD with bound [2Fe-2S] cluster + FADH2 + 2 SufSE with bound sulfur + ATP + 2 Fe2+ + H2O -> 7 H+ + ADP + Phosphate + 2 SufSE sulfur acceptor complex + SufBCD with two bound [2Fe-2S] clusters + FAD  (cytosol)
   Genes: ZMO1_ZMO0423 and ZMO1_ZMO0425 and ZMO1_ZMO0426 and ZMO1_ZMO1067 and ZMO1_ZMO0427

63. SUF [4Fe-4S] Reduction
   2 H+ + FADH2 + SufBCD with two bound [2Fe-2S] clusters -> SufBCD with bound [4Fe-4S] cluster + FAD  (cytosol)
   Genes: ZMO1_ZMO0423 and ZMO1_ZMO0425 and ZMO1_ZMO0426

64. SUF [4Fe-4S] Transfer
   4 H+ + SufBCD with bound [4Fe-4S] cluster -> SufBCD scaffold complex + [4Fe-4S] iron-sulfur cluster  (cytosol)
   Genes: ZMO1_ZMO0423 and ZMO1_ZMO0425 and ZMO1_ZMO0426

65. Lipoate synthase
   Octanoate (protein bound) + H+ + NAD+ + 2 S-Adenosyl-L-methionine + [4Fe-4S] iron-sulfur cluster -> 2 L-Methionine + 2 5'-Deoxyadenosine + 2 Fe2+ + Lipoate (protein bound) + [2Fe-2S] iron-sulfur cluster + NADH  (cytosol)
   Genes: ZMO1_ZMO1132

66. 5'-deoxyadenosine nuclosidase
   5'-Deoxyadenosine + H2O -> 5'-deoxyribose + Adenine  (cytosol)

67. Ferrochelatase, EC 4.99.1.1
   Protoporphyrin + Fe2+ -> 2 H+ + Protoheme  (cytosol)
   Genes: ZMO1_ZMO0303 or ZMO1_ZMO1573

68. Sirohydrochlorin ferrochelatase, EC 4.99.1.4
   Fe2+ + Sirohydrochlorin -> 3 H+ + Siroheme  (cytosol)
   Genes: ZMO1_ZMO0006 or ZMO1_ZMO1271

69. ISC [2Fe-2S] Synthesis
   2 IscS with bound sulfur + FADH2 + 2 Fe2+ + IscU scaffold protein -> IscU with bound [2Fe-2S] cluster + 6 H+ + 2 IscS sulfur acceptor protein + FAD  (cytosol)
   Genes: (ZMO1_ZMO1833 and ZMO1_ZMO1834) or (ZMO1_ZMO1833 and ZMO1_ZMO1022)

70. ISC [2Fe-2S] Transfer
   IscU with bound [2Fe-2S] cluster + 4 H+ -> [2Fe-2S] iron-sulfur cluster + IscU scaffold protein  (cytosol)
   Genes: ZMO1_ZMO1832

71. ISC [2Fe-2S] regeneration
   IscS with bound sulfur + [2Fe-1S] desulfurated iron-sulfur cluster + IscU scaffold protein -> IscU with bound [2Fe-2S] cluster + 4 H+ + IscS sulfur acceptor protein  (cytosol)
   Genes: (ZMO1_ZMO1833 and ZMO1_ZMO1834) or (ZMO1_ZMO1833 and ZMO1_ZMO1022)

72. ISC [2Fe-2S] Synthesis II
   IscU with bound [2Fe-2S] cluster + 2 IscS with bound sulfur + FADH2 + 2 Fe2+ -> 6 H+ + IscU with two bound [2Fe-2S] clusters + 2 IscS sulfur acceptor protein + FAD  (cytosol)
   Genes: (ZMO1_ZMO1833 and ZMO1_ZMO1834) or (ZMO1_ZMO1833 and ZMO1_ZMO1022)

73. ISC [4Fe-4S] Reduction
   2 H+ + FADH2 + IscU with two bound [2Fe-2S] clusters -> IscU with bound [4Fe-4S] cluster + FAD  (cytosol)

74. ISC [4Fe-4S] Transfer
   4 H+ + IscU with bound [4Fe-4S] cluster -> IscU scaffold protein + [4Fe-4S] iron-sulfur cluster  (cytosol)
   Genes: ZMO1_ZMO1834

75. SUF Cysteine desulfuration
   L-Cysteine + SufSE sulfur acceptor complex -> SufSE with bound sulfur + L-Alanine  (cytosol)
   Genes: ZMO1_ZMO0427 and ZMO1_ZMO1067

76. MoaD sulfuration (nadh, assumed)
   IscS with bound sulfur + MoaD Protein with bound AMP + NADH -> NAD+ + MoaD Protein with thiocarboxylate + AMP + IscS sulfur acceptor protein  (cytosol)
   Genes: ZMO1_ZMO1022 or ZMO1_ZMO1834

77. Molybdopterin synthase
   Cyclic pyranopterin monophosphate + Copper + 2 MoaD Protein with thiocarboxylate -> 5 H+ + Molybdopterin + 2 MoaD Protein with carboxylate  (cytosol)

78. Molybdopterin synthase sulfurylase
   H+ + ATP + MoaD Protein with carboxylate -> MoaD Protein with bound AMP + Diphosphate  (cytosol)

79. Molybdopterin adenylyltransferase, EC 2.7.7.75
   H+ + Molybdopterin + ATP -> Adenylated molybdopterin + Diphosphate  (cytosol)
   Genes: ZMO1_ZMO1350

80. Molybdenum cofactor synthase
   2 H+ + Adenylated molybdopterin + Molybdate -> Copper + H2O + AMP + Molybdenum cofactor  (cytosol)

81. Molybdopterin guanine dinucleotide synthase
   H+ + GTP + Molybdenum cofactor -> Molybdopterin guanine dinucleotide + Diphosphate  (cytosol)
   Genes: ZMO1_ZMO0498

82. Molybdopterin cytidine dinucleotide synthase
   H+ + CTP + Molybdenum cofactor -> Diphosphate + Molybdopterin cytosine dinucleotide  (cytosol)

83. 2-succinyl-5-enolpyruvyl-6-hydroxy-3-cyclohexene-1-carboxylate synthase, EC 2.2.1.9
   2-Oxoglutarate + H+ + Isochorismate -> 2-succinyl-5-enolpyruvyl-6-hydroxy-3-cyclohexene-1-carboxylate + CO2  (cytosol)

84. 2-succinyl-6-hydroxy-2,4-cyclohexadiene 1-carboxylate synthase, EC 4.2.99.20
   2-succinyl-5-enolpyruvyl-6-hydroxy-3-cyclohexene-1-carboxylate -> 2-Succinyl-6-hydroxy-2,4-cyclohexadiene-1-carboxylate + Pyruvate  (cytosol)

85. O-succinylbenzoate-CoA synthase, EC 4.2.1.113
   2-Succinyl-6-hydroxy-2,4-cyclohexadiene-1-carboxylate -> O-Succinylbenzoate + H2O  (cytosol)
   Genes: ZMO1_ZMO1228

86. O-succinylbenzoate-CoA ligase, EC 6.2.1.26
   O-Succinylbenzoate + ATP + CoA -> O-Succinylbenzoyl-CoA + Diphosphate + AMP  (cytosol)
   Genes: ZMO1_ZMO0704

87. 1,4-dihydroxy-2-napthoyl-CoA synthase
   H+ + O-Succinylbenzoyl-CoA -> H2O + 1,4-dihydroxy-2-napthoyl-CoA  (cytosol)

88. 1,4-dihydroxy-2-napthoyl-CoA thioesterase
   H2O + 1,4-dihydroxy-2-napthoyl-CoA -> H+ + 1,4-Dihydroxy-2-naphthoate + CoA  (cytosol)
   Genes: ZMO1_ZMO0160 and ZMO1_ZMO0511

89. Glutamyl-tRNA reductase, EC 1.2.1.70
   H+ + L-Glutamyl-tRNA(Glu) + NADPH -> L-Glutamate 1-semialdehyde + NADP+ + TRNA (Glu)  (cytosol)

90. Glutamate-1-semialdehyde aminotransferase, EC 5.4.3.8
   L-Glutamate 1-semialdehyde <-> 5-Amino-4-oxopentanoate  (cytosol)
   Genes: ZMO1_ZMO0408 or ZMO1_ZMO1382 or ZMO1_ZMO1918

91. Porphobilinogen synthase, EC 4.2.1.24
   2 5-Amino-4-oxopentanoate -> H+ + 2 H2O + Porphobilinogen  (cytosol)
   Genes: ZMO1_ZMO1879

92. Hydroxymethylbilane synthase, EC 2.5.1.61, 4.3.1.8
   H2O + 4 Porphobilinogen -> 4 Ammonium + Hydroxymethylbilane  (cytosol)
   Genes: ZMO1_ZMO1903

93. Uroporphyrinogen-III synthase, EC 4.2.1.75
   Hydroxymethylbilane -> Uroporphyrinogen III + H2O  (cytosol)
   Genes: ZMO1_ZMO1902

94. Uroporphyrinogen decarboxylase (uroporphyrinogen III), EC 4.1.1.37
   4 H+ + Uroporphyrinogen III -> Coproporphyrinogen III + 4 CO2  (cytosol)
   Genes: ZMO1_ZMO1998

95. Coproporphyrinogen oxidase (O2 required), EC 1.3.3.3
   2 H+ + O2 + Coproporphyrinogen III -> 2 H2O + Protoporphyrinogen IX + 2 CO2  (cytosol)
   Genes: ZMO1_ZMO0951

96. Protoporphyrinogen oxidase (aerobic), EC 1.3.3.4
   1.5 O2 + Protoporphyrinogen IX -> Protoporphyrin + 3 H2O  (cytosol)

97. Protoporphyrinogen oxidase (anaerobic), EC 1.3.3.4
   3 Fumarate + Protoporphyrinogen IX -> Protoporphyrin + 3 Succinate  (cytosol)

98. Oxygen Independent coproporphyrinogen-III oxidase, EC 1.3.98.3, 1.3.99.22
   2 S-Adenosyl-L-methionine + Coproporphyrinogen III -> 2 L-Methionine + 2 5'-Deoxyadenosine + Protoporphyrinogen IX + 2 CO2  (cytosol)
   Genes: ZMO1_ZMO0012 or ZMO1_ZMO1364

99. Uroporphyrinogen methyltransferase, EC 2.1.1.107
   2 S-Adenosyl-L-methionine + Uroporphyrinogen III -> H+ + Dihydrosirohydrochlorin + 2 S-Adenosyl-L-homocysteine  (cytosol)
   Genes: ZMO1_ZMO0006 or ZMO1_ZMO1271

100. Sirohydrochlorin dehydrogenase (NAD), EC 1.3.1.76
   NAD+ + Dihydrosirohydrochlorin -> H+ + Sirohydrochlorin + NADH  (cytosol)
   Genes: ZMO1_ZMO0006 or ZMO1_ZMO1271

101. GTP cyclohydrolase II (25drapp), EC 3.5.4.25
   3 H2O + GTP -> 2 H+ + Diphosphate + Formate + 2,5-Diamino-6-(ribosylamino)-4-(3H)-pyrimidinone 5'-phosphate  (cytosol)
   Genes: ZMO1_ZMO1698

102. Diaminohydroxyphosphoribosylaminopryrimidine deaminase (25drapp), EC 3.5.4.26
   H+ + H2O + 2,5-Diamino-6-(ribosylamino)-4-(3H)-pyrimidinone 5'-phosphate -> 5-Amino-6-(5'-phosphoribosylamino)uracil + Ammonium  (cytosol)
   Genes: ZMO1_ZMO0476

103. 5-amino-6-(5-phosphoribosylamino)uracil reductase, EC 1.1.1.193
   H+ + 5-Amino-6-(5'-phosphoribosylamino)uracil + NADPH -> NADP+ + 5-Amino-6-(5'-phosphoribitylamino)uracil  (cytosol)
   Genes: ZMO1_ZMO0476

104. Pyrimidine phosphatase, EC 3.1.3.-, 3.1.3.104
   H2O + 5-Amino-6-(5'-phosphoribitylamino)uracil -> Phosphate + 4-(1-D-Ribitylamino)-5-aminouracil  (cytosol)

105. 4-amino-4-deoxychorismate synthase, EC 2.6.1.85
   Chorismate + L-Glutamine -> L-Glutamate + 4-amino-4-deoxychorismate  (cytosol)
   Genes: ZMO1_ZMO0113 and ZMO1_ZMO0468

106. 4-aminobenzoate synthase, EC 4.1.3.38
   4-amino-4-deoxychorismate -> H+ + Pyruvate + 4-Aminobenzoate  (cytosol)
   Genes: ZMO1_ZMO0115

107. Dihydropteroate synthase, EC 2.5.1.15
   6-hydroxymethyl-dihydropterin pyrophosphate + 4-Aminobenzoate -> Diphosphate + Dihydropteroate  (cytosol)
   Genes: ZMO1_ZMO1006

108. Dihydrofolate synthase, EC 6.3.2.12, 6.3.2.17
   ATP + L-Glutamate + Dihydropteroate -> H+ + ADP + Phosphate + 7,8-Dihydrofolate  (cytosol)
   Genes: ZMO1_ZMO0582

109. Dihydrofolate reductase, EC 1.5.1.3
   H+ + NADPH + 7,8-Dihydrofolate <-> 5,6,7,8-Tetrahydrofolate + NADP+  (cytosol)
   Genes: ZMO1_ZMO0321

110. P-aminobenzoyl-glutamate hydrolase
   H2O + 4-aminobenzoyl-glutamate <-> L-Glutamate + 4-Aminobenzoate  (cytosol)
   Genes: ZMO1_ZMO0312 and ZMO1_ZMO0312

111. O-Phospho-4-hydroxy-L-threonine:2-oxoglutarate aminotransferase, EC 2.6.1.52
   2-Oxo-3-hydroxy-4-phosphobutanoate + L-Glutamate <-> 2-Oxoglutarate + O-Phospho-4-hydroxy-L-threonine  (cytosol)
   Genes: ZMO1_ZMO1684 or ZMO1_ZMOp33x012

112. Gamma-glutamylcysteine synthetase, EC 6.3.2.2
   L-Cysteine + ATP + L-Glutamate -> H+ + ADP + Phosphate + Gamma-L-Glutamyl-L-cysteine  (cytosol)
   Genes: ZMO1_ZMO1556

113. Glutathione synthetase, EC 6.3.2.3
   ATP + Glycine + Gamma-L-Glutamyl-L-cysteine -> H+ + Reduced glutathione + ADP + Phosphate  (cytosol)
   Genes: ZMO1_ZMO1913

114. Alpha-ribazole 5-phosphate phosphatase, EC 3.1.3.73
   N1-(5-Phospho-alpha-D-ribosyl)-5,6-dimethylbenzimidazole + H2O -> Phosphate + N1-(alpha-D-ribosyl)-5,6-dimethylbenzimidazole  (cytosol)
   Genes: ZMO1_ZMO1240

115. FAD reductase, EC 1.5.1.36, 1.5.1.37, 1.5.1.45
   H+ + NADH + FAD -> FADH2 + NAD+  (cytosol)
   Genes: ZMO1_ZMO1812 and ZMO1_ZMO1813 and ZMO1_ZMO1885

116. GTP diphosphokinase, EC 2.7.6.5
   ATP + GTP -> H+ + Guanosine 3'-diphosphate 5'-triphosphate + AMP  (cytosol)
   Genes: ZMO1_ZMO0086

117. Guanosine-5'-triphosphate,3'-diphosphate diphosphatase, EC 3.6.1.11, 3.6.1.40
   Guanosine 3'-diphosphate 5'-triphosphate + H2O -> H+ + Phosphate + Guanosine 3',5'-bis(diphosphate)  (cytosol)
   Genes: ZMO1_ZMO0403

118. Guanosine-3',5'-bis(diphosphate) 3'-diphosphatase, EC 3.1.7.2
   H2O + Guanosine 3',5'-bis(diphosphate) -> GDP + Diphosphate  (cytosol)
   Genes: ZMO1_ZMO0086

119. Guanosine 3'-diphosphate 5'-triphosphate 3'-diphosphatase, EC 3.1.7.2
   Guanosine 3'-diphosphate 5'-triphosphate + H2O -> Diphosphate + GTP  (cytosol)
   Genes: ZMO1_ZMO0086

120. Nicotinamidase, EC 3.5.1.19
   Nicotinamide + H2O -> Ammonium + Nicotinate  (cytosol)
   Genes: ZMO1_ZMO0758

121. Nicotinic acid mononucleotide pyrophosphorylase, EC 6.3.4.21
   ATP + H2O + 5-Phospho-alpha-D-ribose 1-diphosphate + Nicotinate -> ADP + Phosphate + Diphosphate + Nicotinate D-ribonucleotide  (cytosol)

122. Acyl-carrier protein synthase, EC 2.7.8.7
   Apoprotein + CoA -> H+ + Adenosine 3',5'-bisphosphate + Acyl carrier protein  (cytosol)
   Genes: ZMO1_ZMO1709

123. Aspartate 1-decarboxylase, EC 4.1.1.11, 4.1.1.15
   H+ + L-Aspartate -> Beta-Alanine + CO2  (cytosol)
   Genes: ZMO1_ZMO1020

124. Pantothenate synthase, EC 6.3.2.1
   Beta-Alanine + ATP + (R)-Pantoate -> H+ + (R)-Pantothenate + Diphosphate + AMP  (cytosol)
   Genes: ZMO1_ZMO1954

125. Pantothenate kinase, EC 2.7.1.33
   (R)-Pantothenate + ATP -> H+ + ADP + D-4'-Phosphopantothenate  (cytosol)
   Genes: ZMO1_ZMO0040 or ZMO1_ZMO1867

126. Phosphopantothenate-cysteine ligase, EC 6.3.2.5
   CTP + L-Cysteine + D-4'-Phosphopantothenate -> H+ + Diphosphate + CMP + N-((R)-4-Phosphopantothenoyl)-L-cysteine  (cytosol)
   Genes: ZMO1_ZMO1190

127. Phosphopantothenoylcysteine decarboxylase, EC 4.1.1.36
   H+ + N-((R)-4-Phosphopantothenoyl)-L-cysteine -> Pantetheine 4'-phosphate + CO2  (cytosol)
   Genes: ZMO1_ZMO1190

128. Pantetheine-phosphate adenylyltransferase, EC 2.7.7.3
   H+ + Pantetheine 4'-phosphate + ATP -> Diphosphate + Dephospho-CoA  (cytosol)
   Genes: ZMO1_ZMO0854 and ZMO1_ZMO0040

129. Dephospho-CoA kinase, EC 2.7.1.24
   ATP + Dephospho-CoA -> H+ + ADP + CoA  (cytosol)
   Genes: ZMO1_ZMO0040

130. NAD synthase (nh3), EC 6.3.1.5, 6.3.5.1
   Ammonium + ATP + Deamino-NAD+ -> H+ + NAD+ + Diphosphate + AMP  (cytosol)
   Genes: ZMO1_ZMO0899 and ZMO1_ZMO1267

131. Adenosyl cobinamide phosphate guanyltransferase, EC 2.7.7.62
   H+ + GTP + Adenosyl cobinamide phosphate -> Adenosine-GDP-cobinamide + Diphosphate  (cytosol)
   Genes: ZMO1_ZMO0498

132. 3-methyl-2-oxobutanoate hydroxymethyltransferase, EC 2.1.2.11
   3-Methyl-2-oxobutanoate + 5,10-Methylenetetrahydrofolate + H2O -> 5,6,7,8-Tetrahydrofolate + 2-Dehydropantoate  (cytosol)
   Genes: ZMO1_ZMO1952 or ZMO1_ZMO1970

133. 2-dehydropantoate 2-reductase, EC 1.1.1.169
   H+ + 2-Dehydropantoate + NADPH -> NADP+ + (R)-Pantoate  (cytosol)
   Genes: ZMO1_ZMO1141

134. (L-seryl)adenylate synthase
   H+ + L-Serine + ATP <-> Diphosphate + L-seryl-AMP  (cytosol)
   Genes: ZMO1_ZMO0704

135. Chorismate pyruvate lyase, EC 4.1.3.40
   Chorismate -> 4-Hydroxybenzoate + Pyruvate  (cytosol)
   Genes: ZMO1_ZMO0115

136. GTP cyclohydrolase I, EC 3.5.4.16
   H2O + GTP -> H+ + 2-Amino-4-hydroxy-6-(erythro-1,2,3-trihydroxypropyl)dihydropteridine triphosphate + Formate  (cytosol)
   Genes: ZMO1_ZMO1698 or ZMO1_ZMO1229

137. Dihydroneopterin triphosphate pyrophosphatase, EC 3.6.1.67
   H2O + 2-Amino-4-hydroxy-6-(erythro-1,2,3-trihydroxypropyl)dihydropteridine triphosphate -> H+ + Dihydroneopterin monophosphate + Diphosphate  (cytosol)
   Genes: ZMO1_ZMO1562

138. Dihydroneopterin monophosphate dephosphorylase, EC 3.6.1, 3.6.1.-
   Dihydroneopterin monophosphate + H2O -> Phosphate + Dihydroneopterin  (cytosol)

139. Dihydroneopterin epimerase
   Dihydroneopterin <-> Dihydromonapterin  (cytosol)
   Genes: ZMO1_ZMO1059

140. Dihydromonapterin reductase
   H+ + Dihydromonapterin + NADPH -> Tetrahydromonapterin + NADP+  (cytosol)
   Genes: ZMO1_ZMO1578 or ZMO1_ZMOp33x016 or ZMO1_ZMO0318 or ZMO1_ZMO0309 or ZMO1_ZMOp39x008

141. Dihydroneopterin aldolase reversible, EC 4.1.2.25
   Dihydroneopterin <-> 6-hydroxymethyl dihydropterin + Glycolaldehyde  (cytosol)

142. 6-hydroxymethyl-dihydropterin pyrophosphokinase, EC 2.7.6.3
   ATP + 6-hydroxymethyl dihydropterin -> H+ + 6-hydroxymethyl-dihydropterin pyrophosphate + AMP  (cytosol)
   Genes: ZMO1_ZMO1647

143. Dihydroneopterin triphosphate 2'-epimerase, EC 5.1.99.
   2-Amino-4-hydroxy-6-(erythro-1,2,3-trihydroxypropyl)dihydropteridine triphosphate <-> Dihydromonapterin-triphosphate  (cytosol)
   Genes: ZMO1_ZMO1059

144. 6-carboxy-5,6,7,8-tetrahydropterin synthase, EC 4.1.2.50
   H2O + 2-Amino-4-hydroxy-6-(erythro-1,2,3-trihydroxypropyl)dihydropteridine triphosphate -> H+ + Inorganic triphosphate + 6-carboxy-5,6,7,8-tetrahydropterin + Acetaldehyde  (cytosol)
   Genes: ZMO1_ZMO0818

145. Cob(I)alamin adenosyltransferase, EC 2.5.1.17
   H+ + Cob(I)alamin + ATP <-> Adenosylcobalamin + Inorganic triphosphate  (cytosol)
   Genes: ZMO1_ZMO1599 or ZMO1_ZMO1495

146. Cobinamide adenyltransferase, EC 2.5.1.17
   H+ + ATP + Cobinamide <-> Inorganic triphosphate + Adenosyl cobinamide  (cytosol)
   Genes: ZMO1_ZMO1599 or ZMO1_ZMO1495

147. L-aspartate oxidase, EC 1.5.99
   L-Aspartate + Fumarate -> H+ + Iminoaspartate + Succinate  (cytosol)
   Genes: ZMO1_ZMO0144

148. Quinolinate synthase, EC 2.5.1.72
   Dihydroxyacetone phosphate + Iminoaspartate -> Quinolinate + Phosphate + 2 H2O  (cytosol)
   Genes: ZMO1_ZMO1871

149. Nicotinate-nucleotide diphosphorylase (carboxylating), EC 2.4.2.19
   2 H+ + Quinolinate + 5-Phospho-alpha-D-ribose 1-diphosphate -> Diphosphate + Nicotinate D-ribonucleotide + CO2  (cytosol)
   Genes: ZMO1_ZMO1870

150. L-aspartate oxidase
   L-Aspartate + Menaquinone 8 -> H+ + Menaquinol 8 + Iminoaspartate  (cytosol)
   Genes: ZMO1_ZMO0144

151. L-aspartate oxidase, EC 1.4.3.16
   L-Aspartate + O2 -> H+ + Hydrogen peroxide + Iminoaspartate  (cytosol)
   Genes: ZMO1_ZMO0144

152. Fe(III) reduction
   FADH2 + 2 Iron (Fe3+) -> 2 H+ + 2 Fe2+ + FAD  (cytosol)

153. GDP diphosphokinase, EC 2.7.6.5
   ATP + GDP -> H+ + Guanosine 3',5'-bis(diphosphate) + AMP  (cytosol)
   Genes: ZMO1_ZMO0086 or ZMO1_ZMO0086

154. Erythrose 4-phosphate dehydrogenase, EC 1.2.1.72
   NAD+ + D-Erythrose 4-phosphate + H2O <-> 2 H+ + NADH + 4-Phospho-D-erythronate  (cytosol)
   Genes: ZMO1_ZMO0177 or ZMO1_ZMO0177

155. Erythronate 4-phosphate (4per) dehydrogenase, EC 1.1.1.290
   NAD+ + 4-Phospho-D-erythronate <-> H+ + 2-Oxo-3-hydroxy-4-phosphobutanoate + NADH  (cytosol)
   Genes: ZMO1_ZMO1237 or ZMO1_ZMO1685

156. 4-amino-2-methyl-5-phosphomethylpyrimidine synthetase
   NAD+ + 5-amino-1-(5-phospho-D-ribosyl)imidazole + H2O -> 3 H+ + 4-Amino-2-methyl-5-phosphomethylpyrimidine + NADH + 2 Formate  (cytosol)
   Genes: ZMO1_ZMO0172

157. FAD reductase, EC 1.5.1.30, 1.5.1.45
   H+ + NADPH + FAD -> FADH2 + NADP+  (cytosol)
   Genes: ZMO1_ZMO0009 and ZMO1_ZMO0008

158. Glutathione hydralase (periplasmic), EC 3.4.19, 3.4.19.13
   H2O + Reduced glutathione -> Cys Gly + L-Glutamate  (periplasm)
   Genes: ZMO1_ZMO1388

159. 2-Octaprenylphenol hydroxylase (anaerobic)
   NAD+ + 2 ATP + 2-Octaprenylphenol + 3 H2O -> 3 H+ + 2 ADP + 2 Phosphate + 2-Octaprenyl-6-hydroxyphenol + NADH  (cytosol)

160. 2-octaprenyl-6-hydroxyphenol methylase, EC 2.1.1.222
   S-Adenosyl-L-methionine + 2-Octaprenyl-6-hydroxyphenol -> H+ + S-Adenosyl-L-homocysteine + 2-Octaprenyl-6-methoxyphenol  (cytosol)
   Genes: ZMO1_ZMO1654

161. 2-octaprenyl-6-methoxyphenol hydroxylase (NADPH)
   H+ + O2 + 2-Octaprenyl-6-methoxyphenol + NADPH -> NADP+ + H2O + 2-Octaprenyl-6-methoxy-1,4-benzoquinol  (cytosol)
   Genes: ZMO1_ZMO1703

162. 2-Octaprenyl-6-methoxy-benzoquinol methylase, EC 2.1.1.201
   S-Adenosyl-L-methionine + 2-Octaprenyl-6-methoxy-1,4-benzoquinol -> H+ + S-Adenosyl-L-homocysteine + 2-Octaprenyl-3-methyl-6-methoxy- 1,4-benzoquinol  (cytosol)
   Genes: ZMO1_ZMO1188

163. 2-Octaprenyl-3-methyl-6-methoxy-1,4-benzoquinol hydroxylase (anaerobic)
   NAD+ + 2 ATP + 3 H2O + 2-Octaprenyl-3-methyl-6-methoxy- 1,4-benzoquinol -> 3 H+ + 2 ADP + 2 Phosphate + 2-Octaprenyl-3-methyl-5-hydroxy-6-methoxy-1,4-benzoquinol + NADH  (cytosol)

164. 2-Octaprenyl-3-methyl-6-methoxy-1,4-benzoquinol hydroxylase (NADPHl)
   H+ + O2 + NADPH + 2-Octaprenyl-3-methyl-6-methoxy- 1,4-benzoquinol -> NADP+ + 2-Octaprenyl-3-methyl-5-hydroxy-6-methoxy-1,4-benzoquinol + H2O  (cytosol)
   Genes: ZMO1_ZMO1703

165. Malonyl-CoA methyltransferase
   S-Adenosyl-L-methionine + Malonyl CoA -> Malonyl-CoA methyl ester + S-Adenosyl-L-homocysteine  (cytosol)
   Genes: ZMO1_ZMO1915 or ZMO1_ZMO1748 or ZMO1_ZMO1188 or ZMO1_ZMO1654

166. 3-Oxo-glutaryl-[ACP] methyl ester synthase
   H+ + Malonyl-CoA methyl ester + Malonyl-[acyl-carrier protein] -> 3-Oxo-glutaryl-[acyl-carrier protein] methyl ester + CoA + CO2  (cytosol)
   Genes: ZMO1_ZMO1899

167. 3-Oxo-glutaryl-[ACP] methyl ester reductase
   H+ + 3-Oxo-glutaryl-[acyl-carrier protein] methyl ester + NADPH -> 3-Hydroxyglutaryl-[acyl-carrier protein] methyl ester + NADP+  (cytosol)
   Genes: ZMO1_ZMO0090 or ZMO1_ZMO0169 or ZMO1_ZMO0226 or ZMO1_ZMO0309 or ZMO1_ZMO0318 or ZMO1_ZMO0341 or ZMO1_ZMO0797 or ZMO1_ZMO1222 or ZMO1_ZMO1576 or ZMO1_ZMO1578 or ZMO1_ZMO1692 or ZMO1_ZMO1946 or ZMO1_ZMOp33x or ZMO1_ZMOp39x

168. 3-Oxo-glutaryl-[ACP] methyl ester dehydratase, EC 4.2.1.59
   3-Hydroxyglutaryl-[acyl-carrier protein] methyl ester -> Enoylglutaryl-[acyl-carrier protein] methyl ester + H2O  (cytosol)
   Genes: ZMO1_ZMO1146

169. Enoylglutaryl-[ACP] methyl ester reductase, EC 1.3.1.10
   H+ + Enoylglutaryl-[acyl-carrier protein] methyl ester + NADPH -> Glutaryl-[acyl-carrier protein] methyl ester + NADP+  (cytosol)
   Genes: ZMO1_ZMO1692

170. 3-Oxo-pimeloyl-[ACP] methyl ester synthase
   H+ + Glutaryl-[acyl-carrier protein] methyl ester + Malonyl-[acyl-carrier protein] -> 3-Oxo-pimeloyl-[acyl-carrier protein] methyl ester + CO2 + Acyl carrier protein  (cytosol)
   Genes: ZMO1_ZMO1278

171. 3-Oxo-pimeloyl-[ACP] methyl ester reductase
   H+ + 3-Oxo-pimeloyl-[acyl-carrier protein] methyl ester + NADPH -> 3-Hydroxypimeloyl-[acyl-carrier protein] methyl ester + NADP+  (cytosol)
   Genes: ZMO1_ZMO0090 or ZMO1_ZMO0169 or ZMO1_ZMO0226 or ZMO1_ZMO0309 or ZMO1_ZMO0318 or ZMO1_ZMO0341 or ZMO1_ZMO0797 or ZMO1_ZMO1222 or ZMO1_ZMO1576 or ZMO1_ZMO1578 or ZMO1_ZMO1692 or ZMO1_ZMO1946 or ZMO1_ZMOp33x or ZMO1_ZMOp39x

172. 3-Oxo-pimeloyl-[ACP] methyl ester dehydratase, EC 4.2.1.59
   3-Hydroxypimeloyl-[acyl-carrier protein] methyl ester -> Enoylpimeloyl-[acyl-carrier protein] methyl ester + H2O  (cytosol)
   Genes: ZMO1_ZMO1146

173. Enoylpimeloyl-[ACP] methyl ester reductase, EC 1.3.1.10
   H+ + Enoylpimeloyl-[acyl-carrier protein] methyl ester + NADPH -> Pimeloyl-[acyl-carrier protein] methyl ester + NADP+  (cytosol)
   Genes: ZMO1_ZMO1692

174. Pimeloyl-[ACP] methyl ester esterase, EC 3.1.1.85
   Pimeloyl-[acyl-carrier protein] methyl ester + H2O -> Pimeloyl-[acyl-carrier protein] + Methanol  (cytosol)
   Genes: ZMO1_ZMO1466 or ZMO1_ZMO0053

175. 7-cyano-7-carbaguanine synthase, EC 6.3.4.20
   Ammonium + ATP + 7-deaza-7-carboxyguanine -> 7-cyano-7-carbaguanine + H+ + ADP + Phosphate + H2O  (cytosol)
   Genes: ZMO1_ZMO1023

176. Tungsten bispterin guanine dinucleotide synthase (single GDP)
   H+ + Tungsten bispterin cofactor + GTP -> Diphosphate + Tungsten bispterin cofactor mono-guanine dinucleotide  (cytosol)
   Genes: ZMO1_ZMO0498

177. Tungsten bispterin guanine dinucleotide synthase
   H+ + Tungsten bispterin cofactor mono-guanine dinucleotide + GTP -> Tungsten bispterin cofactor guanine dinucleotide + Diphosphate  (cytosol)
   Genes: ZMO1_ZMO0498

178. Cyclic pyranopterin monophosphate synthase, EC 4.1.99.18
   H2O + GTP -> Cyclic pyranopterin monophosphate + Diphosphate  (cytosol)
   Genes: ZMO1_ZMO0874 or ZMO1_ZMO1569

179. Lipoyl(octanoyl) transferase
   H+ + Octanoyl-ACP (n-C8:0ACP) -> Octanoate (protein bound) + Acyl carrier protein  (cytosol)
   Genes: ZMO1_ZMO1302

180. Tyrosine lyase, EC 4.1.99.19
   L-Tyrosine + S-Adenosyl-L-methionine + NADPH -> H+ + P-Cresol + L-Methionine + 5'-Deoxyadenosine + NADP+ + Dehydroglycine  (cytosol)
   Genes: ZMO1_ZMO0738

181. 2-Octaprenylphenol hydroxylase (NADPH)
   H+ + O2 + 2-Octaprenylphenol + NADPH -> NADP+ + H2O + 2-Octaprenyl-6-hydroxyphenol  (cytosol)
   Genes: ZMO1_ZMO1703

182. Bis-molybdopterin guanine dinucleotide synthase (single GDP)
   H+ + Bis-molybdenum cofactor + GTP -> Bis-molybdopterin mono-guanine dinucleotide + Diphosphate  (cytosol)
   Genes: ZMO1_ZMO0498

183. Bis-molybdopterin guanine dinucleotide synthase
   H+ + Bis-molybdopterin mono-guanine dinucleotide + GTP -> Bis-molybdopterin guanine dinucleotide + Diphosphate  (cytosol)
   Genes: ZMO1_ZMO0498

184. thiamine kinase, EC 2.7.1.89
   ATP + Thiamin -> H+ + ADP + Thiamin monophosphate  (cytosol) Closed in the default model.

Genes: ZMO1_ZMO1347, ZMO1_ZMO0476, ZMO1_ZMO0474, ZMO1_ZMO0322, ZMO1_ZMO0985, ZMO1_ZMO0473, ZMO1_ZMO1201, ZMO1_ZMO0006, ZMO1_ZMO1271, ZMO1_ZMO0951, ZMO1_ZMO1211, ZMO1_ZMO0475, ZMO1_ZMO0564, ZMO1_ZMO0855, ZMO1_ZMO1902, ZMO1_ZMO1998, ZMO1_ZMO1152, ZMO1_ZMO0332, ZMO1_ZMO1425, ZMO1_ZMO1190, ZMO1_ZMO0851, ZMO1_ZMO1684, ZMO1_ZMOp33x012, ZMO1_ZMO1604, ZMO1_ZMO0938, ZMO1_ZMO1662, ZMO1_ZMO1003, ZMO1_ZMO0105, ZMO1_ZMO0543, ZMO1_ZMO1329, ZMO1_ZMO0113, ZMO1_ZMO0468, ZMO1_ZMO1228, ZMO1_ZMO0090, ZMO1_ZMO0169, ZMO1_ZMO0309, ZMO1_ZMO0318, ZMO1_ZMO0341, ZMO1_ZMO0797, ZMO1_ZMO1222, ZMO1_ZMO1372, ZMO1_ZMO1576, ZMO1_ZMO1578, ZMO1_ZMO1946, ZMO1_ZMOp33x, ZMO1_ZMOp39x, ZMO1_ZMO1419, ZMO1_ZMO100, ZMO1_ZMO0408, ZMO1_ZMO1382, ZMO1_ZMO1918, ZMO1_ZMO1234, ZMO1_ZMO1598, ZMO1_ZMO1182, ZMO1_ZMO0353, ZMO1_ZMO1128, ZMO1_ZMO1870, ZMO1_ZMO1600, ZMO1_ZMO1647, ZMO1_ZMO0854, ZMO1_ZMO0040, ZMO1_ZMO1150, ZMO1_ZMO1698, ZMO1_ZMO1654, ZMO1_ZMO0115, ZMO1_ZMO1240, ZMO1_ZMO1812, ZMO1_ZMO1813, ZMO1_ZMO1885, ZMO1_ZMO0086, ZMO1_ZMO0303, ZMO1_ZMO1573, ZMO1_ZMO1867, ZMO1_ZMO0875, ZMO1_ZMO1130, ZMO1_ZMO0758, ZMO1_ZMO0009, ZMO1_ZMO0008, ZMO1_ZMO1709, ZMO1_ZMO1020, ZMO1_ZMO1915, ZMO1_ZMO1556, ZMO1_ZMO0899, ZMO1_ZMO1267, ZMO1_ZMO0498, ZMO1_ZMO1553, ZMO1_ZMO0709, ZMO1_ZMO1708, ZMO1_ZMO1313, ZMO1_ZMO1879, ZMO1_ZMO1952, ZMO1_ZMO1970, ZMO1_ZMO0704, ZMO1_ZMO1229, ZMO1_ZMO0582, ZMO1_ZMO0144, ZMO1_ZMO1006, ZMO1_ZMO1871, ZMO1_ZMO1599, ZMO1_ZMO1495, ZMO1_ZMO1562, ZMO1_ZMO1236, ZMO1_ZMO1722, ZMO1_ZMO1059, ZMO1_ZMO1903, ZMO1_ZMO0403, ZMO1_ZMO0321, ZMO1_ZMO0177, ZMO1_ZMO1141, ZMO1_ZMO1913, ZMO1_ZMO0012, ZMO1_ZMO1364, ZMO1_ZMO1954, ZMO1_ZMO1753, ZMO1_ZMO1188, ZMO1_ZMO1237, ZMO1_ZMO1685, ZMO1_ZMO1408, ZMO1_ZMO0172, ZMO1_ZMO1388, ZMO1_ZMO1748, ZMO1_ZMO1899, ZMO1_ZMO0226, ZMO1_ZMO1692, ZMO1_ZMO1278, ZMO1_ZMO0423, ZMO1_ZMO0425, ZMO1_ZMO0426, ZMO1_ZMO1067, ZMO1_ZMO0427, ZMO1_ZMO1350, ZMO1_ZMO1022, ZMO1_ZMO1834, ZMO1_ZMO1146, ZMO1_ZMO1198, ZMO1_ZMO1270, ZMO1_ZMO1917, ZMO1_ZMO1023, ZMO1_ZMO1466, ZMO1_ZMO0053, ZMO1_ZMO0180, ZMO1_ZMO1851, ZMO1_ZMO0220, ZMO1_ZMO0429, ZMO1_ZMOp33x016, ZMO1_ZMOp39x008, ZMO1_ZMO1833, ZMO1_ZMO1832, ZMO1_ZMO0094, ZMO1_ZMO1132, ZMO1_ZMO0874, ZMO1_ZMO1569, ZMO1_ZMO1302, ZMO1_ZMO0818, ZMO1_ZMO1703, ZMO1_ZMO0312, ZMO1_ZMO0160, ZMO1_ZMO0511, ZMO1_ZMO0738, ZMO1_ZMO1192